Pathway: Pyruvate metabolism - Thermococcus sp. 4557
KEGG pathway the00620
Organism: Thermococcus sp. 4557 (Prokaryotes > Archaea > Methanobacteriota > Thermococcus)
The steps and any description are KEGG's general ones. This genome's genes are matched to them by orthology.
Class: Metabolism > Carbohydrate metabolism

Reactions
  Pyruvate <=> Acetyl-CoA. 2 Reduced ferredoxin + Acetyl-CoA + CO2 + 2 H+ <=> 2 Oxidized ferredoxin + Pyruvate + CoA (R01196, EC 1.2.7.1, 1.2.7.11). Catalysed by pyruvate ferredoxin oxidoreductase alpha subunit: porA (GQS_08115); pyruvate ferredoxin oxidoreductase beta subunit: GQS_08110; pyruvate ferredoxin oxidoreductase delta subunit: porD (GQS_08120); 2-oxoglutarate/2-oxoacid ferredoxin oxidoreductase subunit alpha: GQS_02125, GQS_02140; 2-oxoglutarate/2-oxoacid ferredoxin oxidoreductase subunit beta: GQS_02130, GQS_02145; 2-oxoisovalerate/pyruvate ferredoxin oxidoreductase gamma subunit: GQS_08140.
  Phosphoenolpyruvate => Oxaloacetate. Orthophosphate + Oxaloacetate <=> H2O + Phosphoenolpyruvate + CO2 (R00345, EC 4.1.1.31). Catalysed by phosphoenolpyruvate carboxylase: GQS_10630.
  Pyruvate <=> Phosphoenolpyruvate. ATP + Pyruvate + H2O <=> AMP + Phosphoenolpyruvate + Orthophosphate (R00199, EC 2.7.9.2). Catalysed by pyruvate, water dikinase: GQS_04345.
  Phosphoenolpyruvate => Pyruvate. ATP + Pyruvate <=> ADP + Phosphoenolpyruvate (R00200, EC 2.7.1.40). Catalysed by pyruvate kinase: GQS_00975.
  Acetyl phosphate => Acetate. Acetyl phosphate + H2O <=> Acetate + Orthophosphate (R00317, EC 3.6.1.7). Catalysed by acylphosphatase: GQS_08045.
  Acetate <=> Acetyl-CoA. ATP + Acetate + CoA <=> ADP + Acetyl-CoA + Orthophosphate (R00229, EC 6.2.1.13). Catalysed by acetate---CoA ligase (ADP-forming) subunit alpha: GQS_07070, GQS_09075, GQS_10055, GQS_10455; acetate---CoA ligase (ADP-forming) subunit beta: GQS_03615, GQS_10450.
  Acetyl-CoA => Acetoacetyl-CoA. 2 Acetyl-CoA <=> CoA + Acetoacetyl-CoA (R00238, EC 2.3.1.9). Catalysed by acetyl-CoA C-acetyltransferase: GQS_09010.
  (S)-Malate <=> Pyruvate. (S)-Malate + NAD+ <=> Pyruvate + CO2 + NADH + H+ (R00214, EC 1.1.1.38). Catalysed by malate dehydrogenase (oxaloacetate-decarboxylating): GQS_08205.
  Pyruvate => Oxaloacetate. ATP + Pyruvate + HCO3- <=> ADP + Orthophosphate + Oxaloacetate (R00344, EC 6.4.1.1). Catalysed by pyruvate carboxylase subunit B: GQS_00525.
  Phosphoenolpyruvate => Pyruvate. Nucleoside triphosphate + Pyruvate <=> NDP + Phosphoenolpyruvate (R02320, EC 2.7.1.40). Catalysed by pyruvate kinase: GQS_00975.
  Oxaloacetate <=> Phosphoenolpyruvate. GTP + Oxaloacetate <=> GDP + Phosphoenolpyruvate + CO2 (R00431, EC 4.1.1.32). Catalysed by phosphoenolpyruvate carboxykinase (GTP): GQS_03810.
  Oxaloacetate <=> Phosphoenolpyruvate. ITP + Oxaloacetate <=> IDP + Phosphoenolpyruvate + CO2 (R00726, EC 4.1.1.32). Catalysed by phosphoenolpyruvate carboxykinase (GTP): GQS_03810.
  Oxaloacetate => Pyruvate. Oxaloacetate + 2 Sodium cation <=> Pyruvate + CO2 + 2 Sodium cation (R12212, EC 7.2.4.2). Catalysed by carboxybiotin decarboxylase: GQS_05065.
  (S)-Malate <=> Fumarate. (S)-Malate <=> Fumarate + H2O (R01082, EC 4.2.1.2). Catalysed by fumarate hydratase subunit alpha: GQS_08195; fumarate hydratase subunit beta: GQS_08200.
  (R)-S-Lactoylglutathione => (R)-Lactate. (R)-S-Lactoylglutathione + H2O <=> Glutathione + (R)-Lactate (R01736, EC 3.1.2.6). Catalysed by hydroxyacylglutathione hydrolase: GQS_00310.

Compounds on the reference map, across all species
Pyruvate; Acetyl-CoA; Acetate; Oxaloacetate; Succinate; Formate; Thiamin diphosphate; Phosphoenolpyruvate; Malonyl-CoA; Acetaldehyde; Fumarate; (S)-Malate; (S)-Lactate; Acetyl phosphate; (R)-Lactate; Acetoacetyl-CoA; (S)-Lactaldehyde; Ethanol; Methylglyoxal; (R)-Lactaldehyde; (R)-2-Hydroxybutane-1,2,4-tricarboxylate; (R)-2-Ethylmalate; alpha-Isopropylmalate; Acetylenedicarboxylate; (R)-S-Lactoylglutathione; 2-Hydroxyethylenedicarboxylate; 2-(alpha-Hydroxyethyl)thiamine diphosphate; Acetyl adenylate; 2-Propylmalate; Enzyme N6-(lipoyl)lysine; Enzyme N6-(dihydrolipoyl)lysine; [Dihydrolipoyllysine-residue acetyltransferase] S-acetyldihydrolipoyllysine

Modules complete in this genome
  Pyruvate oxidation, pyruvate => acetyl-CoA (M00307)

Related pathways
  Glycolysis / Gluconeogenesis; Citrate cycle (TCA cycle); Fatty acid biosynthesis; Alanine, aspartate and glutamate metabolism; Glycine, serine and threonine metabolism; Valine, leucine and isoleucine biosynthesis; Lysine biosynthesis; Glyoxylate and dicarboxylate metabolism; Propanoate metabolism; Butanoate metabolism; Nicotinate and nicotinamide metabolism
